Anaplerotic Reactions in an organism or community that the file does not name
Subsystem of tarmodel_candida (hongzhonglu/AlphaGEM), a genome-scale metabolic model of an organism or community that the file does not name. It holds 7 reactions and 6 genes.
The model file names no subsystems; reactions are grouped by the subsystem or pathway that their identifiers have in BiGG, VMH, KEGG or MetaCyc, so a group may be only a fragment of its pathway.

1. 2-methylcitrate synthase, EC 2.3.3.1
   H2O + oxaloacetate + propionyl-CoA → 2-methylcitrate + H+ + CoA  (mitochondrion)
   Genes: A0A1D8PSH3
   Evidence: PMID 16332871

2. inorganic diphosphatase, EC 3.6.1.1
   H2O + diphosphate → H+ + 2 phosphate  (cytosol)
   Genes: P83777 or Q5APF8
   Evidence: PMID 8224193

3. isocitrate lyase, EC 4.1.3.1, 4.1.3.30
   isocitrate → succinate + glyoxylate  (cytosol)
   Genes: Q59RB8

4. malate synthase, EC 2.3.3.9
   H2O + glyoxylate + acetyl-CoA → (S)-malate + H+ + CoA  (cytosol)
   Genes: Q5APD2 or Q5APD2

5. malate synthase, EC 2.3.3.9
   H2O + glyoxylate + acetyl-CoA → (S)-malate + H+ + CoA  (compartment p)
   Genes: Q5APD2
   Evidence: PMID 11846793

6. methylisocitrate lyase, EC 4.1.3.30
   (2S,3R)-3-hydroxybutane-1,2,3-tricarboxylic acid → pyruvate + succinate  (mitochondrion)
   Genes: Q59RB8
   Evidence: PMID 16332871

7. phosphoenolpyruvate carboxykinase, EC 4.1.1.49
   oxaloacetate + ATP → CO2 + ADP + phosphoenolpyruvate  (cytosol)
   Genes: A0A1D8PRM7

Genes: A0A1D8PSH3, P83777, Q5APF8, Q59RB8, Q5APD2, A0A1D8PRM7